Reactions with no subsystem in Helicobacter pylori Hp M4
Subsystem of AGORA2 Helicobacter pylori Hp M4, a genome-scale metabolic model of Helicobacter pylori Hp M4, version 2.01. It holds 1 reaction.

1. bio1
   0.0030965 10-Formyltetrahydrofolate + 0.0030965 2-Demethylmenaquinone 8 + 0.0030965 5-Methyltetrahydrofolate + 0.0030965 acyl carrier protein + 0.025011 Peptidoglycan polymer (n subunits) + 0.0030965 Adenosylcobalamin + 0.42793 L-alanine + 0.0030965 S-Adenosyl-L-methionine + 0.2467 L-arginine + 0.20083 L-asparagine + 0.20083 L-aspartate + 40.1102 ATP + 0.0030965 calcium(2+) + 0.0030965 Chloride + 0.010648 cardiolipin (tetraoctadecanoyl, n-C18:0) + 0.010648 cardiolipin (14-methyl-hexadecanoyl, anteiso-C17) + 0.010648 cardiolipin (15-methyl-hexadecanoyl, iso-C17) + 0.0030965 Coenzyme A + 0.0030965 Co2+ + 0.025011 core oligosaccharide lipid A + 0.084104 CTP + 0.0030965 Cu2+ + 0.076147 L-cysteine + 0.019483 dATP + 0.012562 dCTP + 0.012562 dGTP + DNA replication + 0.02504 dTDP-L-rhamnose + 0.019483 dTTP + 0.0030965 Flavin adenine dinucleotide oxidized + 0.0030965 Fe2+ + 0.0030965 Fe3+ + 0.21909 L-glutamine + 0.21909 L-glutamate + 0.50987 Glycine + 0.0030965 Reduced glutathione + 0.13541 GTP + 35.5403 Water + 0.079264 L-histidine + 0.2418 L-isoleucine + 0.0030965 potassium + 0.02504 KDO(2)-lipid IV(A) with laurate + 0.37539 L-leucine + 0.28544 L-lysine + 0.1278 L-methionine + 0.0030965 magnesium + 0.0030965 Mn2+ + 0.0030965 Menaquinone 8 + 0.0030965 Nicotinamide adenine dinucleotide + 0.0030965 Nicotinamide adenine dinucleotide phosphate + 0.010648 phosphatidylethanolamine (dioctadecanoyl, n-C18:0) + 0.010648 Phosphatidylethanolamine (14-methyl-hexadecanoyl, anteiso-C17) + 0.010648 Phosphatidylethanolamine (15-methyl-hexadecanoyl, iso-C17) + 0.010648 Phosphatidylglycerol (dioctadecanoyl, n-C18:0) + 0.010648 Phosphatidylglycerol (14-methyl-hexadecanoyl, anteiso-C17) + 0.010648 Phosphatidylglycerol (15-methyl-hexadecanoyl, iso-C17) + 0.15452 L-phenylalanine + 0.0030965 Protoheme + 0.18435 L-proline + Protein biosynthesis + 0.0030965 Putrescine + 0.0030965 Pyridoxal 5-phosphate + 0.0030965 Ubiquinone-8 + 0.0030965 Riboflavin + RNA transcription + 0.17946 L-serine + 0.0030965 Siroheme + 0.0030965 sulfate + 0.0030965 Spermidine + 0.0030965 5,6,7,8-Tetrahydrofolate + 0.0030965 Thiamine diphosphate + 0.21107 L-threonine + 0.047202 L-tryptophan + 0.12068 L-tyrosine + 0.025011 Undecaprenyl diphosphate + 0.090832 UTP + 0.35223 L-valine + 0.0030965 Zinc → 0.025011 Peptidoglycan polymer (n-1 subunits) + 40 ADP + 0.0030965 apoprotein + Produced biomass + 0.0030965 Cobinamide + 0.0030965 5,6-Dimethylbenzimidazole + 40 proton + 39.9969 hydrogenphosphate + 0.48461 Diphosphate  (cytoplasm)